Path2Models BMID000000142088: Phenylalanine, tyrosine and tryptophan biosynthesis
Organism: Chlamydia trachomatis L2b/LST
17 reactions and 18 genes.
The model assigns no subsystems; reactions are grouped by the KEGG pathway of their KEGG reaction, so a group may be only a fragment of its pathway. Arrows are two-way because the pipeline did not curate directions.

reaction | equation | compartment | EC | gene rule | PMID
MNXR5139_i: L-serine hydro-lyase [adding 1-C-(indol-3-yl)glycerol 3-phosphate; L-tryptophan and glyceraldehyde-3-phosphate-forming] | H2O + D-glyceraldehyde 3-phosphate + L-tryptophan zwitterion <-> L-serine + (1S,2R)-1-C-(indol-3-yl)glycerol 3-phosphate(2-) | intracellular | 4.2.1.20 | L2BLST_00170 or L2BLST_00171 or MetaCyc_GJU4_176_MONOMER | -
MNXR5141_i: (1S,2R)-1-C-(indol-3-yl)glycerol 3-phosphate D-glyceraldehyde-3-phosphate-lyase | indole + D-glyceraldehyde 3-phosphate <-> (1S,2R)-1-C-(indol-3-yl)glycerol 3-phosphate(2-) | intracellular | 4.1.2.8, 4.2.1.20 | L2BLST_00171 or MetaCyc_GJU4_176_MONOMER | -
MNXR3091_i: 1-(2-Carboxyphenylamino)-1-deoxy-D-ribulose-5-phosphate carboxy-lyase(cyclizing) | H(+) + 1-(2-carboxylatophenylamino)-1-deoxy-D-ribulose 5-phosphate(3-) <-> CO(2) + H2O + (1S,2R)-1-C-(indol-3-yl)glycerol 3-phosphate(2-) | intracellular | 4.1.1.48 | MetaCyc_GJU4_345_MONOMER | -
MNXR5140_i: L-serine hydro-lyase (adding indole; L-tryptophan-forming) | H2O + L-tryptophan zwitterion <-> indole + L-serine | intracellular | 4.2.1.122, 4.2.1.20 | L2BLST_00170 or L2BLST_00171 or MetaCyc_GJU4_176_MONOMER | -
MNXR1486_i: Phosphoenolpyruvate:D-erythrose-4-phosphate C-(1-carboxyvinyl)transferase (phosphate hydrolysing, 2-carboxy-2-oxoethyl-forming) | H2O + D-erythrose 4-phosphate(2-) + phosphoenolpyruvate <-> 7-phospho-2-dehydro-3-deoxy-D-arabino-heptonate + phosphate | intracellular | 2.5.1.54, 4.1.2.15 | L2BLST_00395 or MetaCyc_GJU4_403_MONOMER | -
MNXR1594_i: 2-Dehydro-3-deoxy-D-arabino-heptonate 7-phosphate phosphate-lyase (cyclyzing) | (-)-3-dehydroquinate + phosphate <-> 7-phospho-2-dehydro-3-deoxy-D-arabino-heptonate | intracellular | 4.2.3.4, 4.6.1.3 | L2BLST_00382 or MetaCyc_GJU4_390_MONOMER | -
MNXR4464_i: Phosphoenolpyruvate:3-phosphoshikimate 5-O-(1-carboxyvinyl)-transferase | 3-phosphoshikimate + phosphoenolpyruvate <-> 5-O-(1-carboxylatovinyl)-3-phosphonatoshikimate + phosphate | intracellular | 2.5.1.19 | L2BLST_00379 or MetaCyc_GJU4_387_MONOMER | -
MNXR1160_i: 5-O-(1-Carboxyvinyl)-3-phosphoshikimate phosphate-lyase (chorismate-forming) | chorismate(2-) + phosphate <-> 5-O-(1-carboxylatovinyl)-3-phosphonatoshikimate | intracellular | 4.2.3.5 | L2BLST_00381 or MetaCyc_GJU4_389_MONOMER | -
MNXR4842_i: ATP:shikimate 3-phosphotransferase | H(+) + 3-phosphoshikimate + ADP <-> ATP + shikimate | intracellular | 2.7.1.71 | L2BLST_00380 or MetaCyc_GJU4_388_MONOMER | -
MNXR55917_i: Shikimate:NADP+ 3-oxidoreductase | H(+) + NADPH + 3-Dehydroshikimate <-> NADP(+) + shikimate | intracellular | 1.1.1.25, 1.1.1.282 | L2BLST_00383 or MetaCyc_GJU4_391_MONOMER | -
MNXR59365_i: Shikimate:pyrroloquinoline-quinone 3-oxidoreductase | 3-Dehydroshikimate + pyrroloquinoline quinol(3-) <-> pyrroloquinoline quinone + shikimate | intracellular | 1.1.5.8, 1.1.99.25 | L2BLST_00383 | -
MNXR56274_i: shikimate:NAD+ 3-oxidoreductase | H(+) + NADH(2-) + 3-Dehydroshikimate <-> shikimate + NAD(+) | intracellular | 1.1.1.-, 1.1.1.25, 1.1.1.282 | L2BLST_00383 | -
MNXR55233_i: 3-Dehydroquinate hydro-lyase | H2O + 3-Dehydroshikimate <-> (-)-3-dehydroquinate | intracellular | 4.2.1.10 | L2BLST_00383 or MetaCyc_GJU4_391_MONOMER | -
MNXR55047_i: N-(5-Phospho-D-ribosyl)anthranilate:pyrophosphate phosphoribosyl-transferase | anthranilate + 5-phosphoribosyl diphosphate <-> diphosphate(3-) + N-(5-phosphonato-beta-D-ribosyl)anthranilate | intracellular | 2.4.2.18 | - | -
MNXR4422_i: N-(5-Phospho-beta-D-ribosyl)anthranilate ketol-isomerase | N-(5-phosphonato-beta-D-ribosyl)anthranilate <-> 1-(2-carboxylatophenylamino)-1-deoxy-D-ribulose 5-phosphate(3-) | intracellular | 5.3.1.24 | L2BLST_00336 or MetaCyc_GJU4_345_MONOMER | -
MNXR32168_i: L-Phenylalanine:2-oxoglutarate aminotransferase | 2-oxoglutarate + L-phenylalanine <-> keto-phenylpyruvate + L-glutamate | intracellular | 2.6.1.1, 2.6.1.24, 2.6.1.42, 2.6.1.5, 2.6.1.57, 2.6.1.58, 2.6.1.60, 2.6.1.7, 2.6.1.9 | MetaCyc_GJU4_672_MONOMER | -
MNXR32743_i: Chorismate pyruvate-lyase (amino-accepting) | H(+) + anthranilate + pyruvate + L-glutamate <-> chorismate(2-) + L-glutamine zwitterion | intracellular | 4.1.3.27 | - | -